A KEGG organism pathway
Organism: Mycobacterium tuberculosis RGTB423 (Prokaryotes > Bacteria > Actinomycetota > Mycobacterium)
Derived from the reference map by orthology, which does not show that the pathway is active here.
Only part of this genome's gene assignments is listed here.

Reactions
* UDP-glucose <=> UDP-glucuronate. UDP-glucose + H2O + 2 NAD+ <=> UDP-glucuronate + 2 NADH + 2 H+ (R00286, EC 1.1.1.22). Catalysed by UDPglucose 6-dehydrogenase: MRGA423_02045.
* D-Xylulose <=> D-Xylulose 5-phosphate. ATP + D-Xylulose <=> ADP + D-Xylulose 5-phosphate (R01639, EC 2.7.1.17). Catalysed by xylulokinase: MRGA423_04530.
* D-Glucose 1-phosphate => UDP-glucose. UTP + D-Glucose 1-phosphate <=> Diphosphate + UDP-glucose (R00289, EC 2.7.7.9). Catalysed by UTP--glucose-1-phosphate uridylyltransferase: MRGA423_06195.
* D-Ribulose 1-phosphate <=> Glycerone phosphate + Glycolaldehyde (R12696, EC 4.1.2.17). Catalysed by L-fuculose-phosphate aldolase: MRGA423_04520.

The pathway described above: Pentose and glucuronate interconversions - Mycobacterium tuberculosis RGTB423
KEGG pathway mti00040
Class: Metabolism > Carbohydrate metabolism
